Pathway: Pyruvate metabolism - Mycobacterium canettii CIPT 140060008
KEGG pathway mcq00620
Organism: Mycobacterium canettii CIPT 140060008 (Prokaryotes > Bacteria > Actinomycetota > Mycobacterium)
Projected from a reference pathway through KEGG orthologs, so not all of it need apply to this organism.
Class: Metabolism > Carbohydrate metabolism

[Pyruvate oxidation, pyruvate => acetyl-CoA (module M00307, complete in this genome)]
1. Pyruvate + Thiamin diphosphate => 2-(alpha-Hydroxyethyl)thiamine diphosphate. Pyruvate + Thiamin diphosphate <=> 2-(alpha-Hydroxyethyl)thiamine diphosphate + CO2 (R00014, EC 1.2.4.1). Catalysed by pyruvate dehydrogenase E1 component: aceE (BN44_50184).
2. 2-(alpha-Hydroxyethyl)thiamine diphosphate + Enzyme N6-(lipoyl)lysine <=> [Dihydrolipoyllysine-residue acetyltransferase] S-acetyldihydrolipoyllysine + Thiamin diphosphate (R03270, EC 1.2.4.1). Catalysed by pyruvate dehydrogenase E1 component: aceE.
3. [Dihydrolipoyllysine-residue acetyltransferase] S-acetyldihydrolipoyllysine <=> Acetyl-CoA + Enzyme N6-(dihydrolipoyl)lysine. Acetyl-CoA + Enzyme N6-(dihydrolipoyl)lysine <=> CoA + [Dihydrolipoyllysine-residue acetyltransferase] S-acetyldihydrolipoyllysine (R02569, EC 2.3.1.12). Catalysed by pyruvate dehydrogenase E2 component (dihydrolipoyllysine-residue acetyltransferase): dlaT (BN44_50153).
- Alternative to steps 1-3: Pyruvate => Acetyl-CoA. Pyruvate + CoA + NAD+ <=> Acetyl-CoA + CO2 + NADH + H+ (R00209, EC 1.2.1.104). Catalysed by pyruvate dehydrogenase E1 component: aceE; dihydrolipoyl dehydrogenase: lpd (BN44_10512); pyruvate dehydrogenase E2 component (dihydrolipoyllysine-residue acetyltransferase): dlaT. Alternatively: 2 Reduced ferredoxin + Acetyl-CoA + CO2 + 2 H+ <=> 2 Oxidized ferredoxin + Pyruvate + CoA (R01196, EC 1.2.7.11). Catalysed by 2-oxoglutarate/2-oxoacid ferredoxin oxidoreductase subunit alpha: BN44_50438; 2-oxoglutarate/2-oxoacid ferredoxin oxidoreductase subunit beta: BN44_50437.
4. Enzyme N6-(dihydrolipoyl)lysine <=> Enzyme N6-(lipoyl)lysine. Enzyme N6-(dihydrolipoyl)lysine + NAD+ <=> Enzyme N6-(lipoyl)lysine + NADH + H+ (R07618, EC 1.8.1.4). Catalysed by dihydrolipoyl dehydrogenase: lpd.

[Phosphate acetyltransferase-acetate kinase pathway, acetyl-CoA => acetate (module M00579, complete in this genome)]
1. Acetyl-CoA <=> Acetyl phosphate. Acetyl-CoA + Orthophosphate <=> CoA + Acetyl phosphate (R00230, EC 2.3.1.8). Catalysed by phosphate acetyltransferase: pta (BN44_10449).
2. Acetyl phosphate <=> Acetate. ATP + Acetate <=> ADP + Acetyl phosphate (R00315, EC 2.7.2.1). Catalysed by acetate kinase: ackA (BN44_10450).

[Further reactions]
- Pyruvate <=> Phosphoenolpyruvate. ATP + Pyruvate + Orthophosphate <=> AMP + Phosphoenolpyruvate + Diphosphate (R00206, EC 2.7.9.1). Catalysed by pyruvate, orthophosphate dikinase: ppdK (BN44_11254).
- Oxaloacetate <=> (S)-Malate. (S)-Malate + NAD+ <=> Oxaloacetate + NADH + H+ (R00342, EC 1.1.1.37). Catalysed by malate dehydrogenase: mdh (BN44_11386).
- Phosphoenolpyruvate => Pyruvate. ATP + Pyruvate <=> ADP + Phosphoenolpyruvate (R00200, EC 2.7.1.40). Catalysed by pyruvate kinase: pykA (BN44_20174).
- Acetyl phosphate => Acetate. Acetyl phosphate + H2O <=> Acetate + Orthophosphate (R00317, EC 3.6.1.7). Catalysed by acylphosphatase: acyP (BN44_60398).
- Acetate <=> Acetyl adenylate. ATP + Acetate <=> Diphosphate + Acetyl adenylate (R00316, EC 6.2.1.1). Catalysed by acetyl-CoA synthetase: acs (BN44_120063).
- Acetyl adenylate <=> Acetyl-CoA. Acetyl adenylate + CoA <=> AMP + Acetyl-CoA (R00236, EC 6.2.1.1). Catalysed by acetyl-CoA synthetase: acs.
- Acetyl-CoA => Acetoacetyl-CoA. 2 Acetyl-CoA <=> CoA + Acetoacetyl-CoA (R00238, EC 2.3.1.9). Catalysed by acetyl-CoA C-acetyltransferase: fadA (BN44_10280), fadA (BN44_10940), BN44_11000, ltp (BN44_110011), fadA (BN44_11190), fadA (BN44_11488), BN44_40130.
- Acetyl-CoA => (S)-Malate. (S)-Malate + CoA <=> Acetyl-CoA + H2O + Glyoxylate (R00472, EC 2.3.3.9). Catalysed by malate synthase: glcB (BN44_40097).
- (S)-Malate <=> Pyruvate. (S)-Malate + NAD+ <=> Pyruvate + CO2 + NADH + H+ (R00214, EC 1.1.1.38). Catalysed by malate dehydrogenase (oxaloacetate-decarboxylating): mez (BN44_50292).
- Pyruvate => Oxaloacetate. ATP + Pyruvate + HCO3- <=> ADP + Orthophosphate + Oxaloacetate (R00344, EC 6.4.1.1). Catalysed by pyruvate carboxylase: pca (BN44_60448).
- Acetyl-CoA => Malonyl-CoA. ATP + Acetyl-CoA + HCO3- <=> ADP + Orthophosphate + Malonyl-CoA (R00742, EC 6.4.1.2). Catalysed by acetyl-CoA carboxylase biotin carboxyl carrier protein: TB7 (BN44_60741); acetyl-CoA/propionyl-CoA/long-chain acyl-CoA carboxylase, biotin carboxylase, biotin carboxyl carrier protein: accA (BN44_70076); acetyl-CoA/propionyl-CoA carboxylase carboxyl transferase subunit: accD (BN44_50190).
- Acetyl-CoA => alpha-Isopropylmalate. alpha-Isopropylmalate + CoA <=> Acetyl-CoA + 3-Methyl-2-oxobutanoic acid + H2O (R01213, EC 2.3.3.13). Catalysed by 2-isopropylmalate synthase: leuA (BN44_120109).
- Phosphoenolpyruvate => Pyruvate. Nucleoside triphosphate + Pyruvate <=> NDP + Phosphoenolpyruvate (R02320, EC 2.7.1.40). Catalysed by pyruvate kinase: pykA.
- Oxaloacetate <=> Phosphoenolpyruvate. GTP + Oxaloacetate <=> GDP + Phosphoenolpyruvate + CO2 (R00431, EC 4.1.1.32). Catalysed by phosphoenolpyruvate carboxykinase (GTP): BN44_10245.
- Oxaloacetate <=> Phosphoenolpyruvate. ITP + Oxaloacetate <=> IDP + Phosphoenolpyruvate + CO2 (R00726, EC 4.1.1.32). Catalysed by phosphoenolpyruvate carboxykinase (GTP): BN44_10245.
- (S)-Malate <=> Fumarate. (S)-Malate <=> Fumarate + H2O (R01082, EC 4.2.1.2). Catalysed by fumarate hydratase, class II: fum (BN44_11222).
- Fumarate => Succinate. Quinone + Succinate <=> Hydroquinone + Fumarate (R02164, EC 1.3.5.1). Catalysed by succinate dehydrogenase flavoprotein subunit: frdA (BN44_20116); succinate dehydrogenase iron-sulfur subunit: frdB (BN44_20117); succinate dehydrogenase subunit C: frdC (BN44_20118); succinate dehydrogenase subunit D: frdD (BN44_20119).
- (S)-Malate <=> Oxaloacetate. (S)-Malate + FAD <=> Oxaloacetate + FADH2 (R01257, EC 1.1.5.4). Catalysed by malate dehydrogenase (quinone): mqo (BN44_60319).
- (S)-Lactate => Pyruvate. (S)-Lactate + 2 Ferricytochrome c <=> Pyruvate + 2 Ferrocytochrome c + 2 H+ (R00196, EC 1.1.2.3). Catalysed by L-lactate dehydrogenase (cytochrome): lldD (BN44_40135).
- Ethanol <=> Acetaldehyde. Ethanol + NADP+ <=> Acetaldehyde + NADPH + H+ (R00746, EC 1.1.1.2). Catalysed by alcohol dehydrogenase (NADP+): adhC (BN44_60542).
- Acetaldehyde <=> Acetyl-CoA. Acetaldehyde + CoA + NAD+ <=> Acetyl-CoA + NADH + H+ (R00228, EC 1.2.1.10). Catalysed by acetaldehyde dehydrogenase: hsaG (BN44_110027).
- Acetaldehyde <=> Acetate. Acetaldehyde + NAD+ + H2O <=> Acetate + NADH + H+ (R00710, EC 1.2.1.3). Catalysed by aldehyde dehydrogenase (NAD+): BN44_10176, BN44_10257, aldA (BN44_10838).
- Acetaldehyde <=> Acetate. Acetaldehyde + NADP+ + H2O <=> Acetate + NADPH + H+ (R00711, EC 1.2.1.-). Catalysed by aldehyde dehydrogenase: BN44_10508.
- Ethanol <=> Acetaldehyde. Ethanol + NAD+ <=> Acetaldehyde + NADH + H+ (R00754, EC 1.1.1.1). Catalysed by S-(hydroxymethyl)glutathione dehydrogenase / alcohol dehydrogenase: adhB (BN44_10831); alcohol dehydrogenase, propanol-preferring: adhA (BN44_40124).
- (R)-S-Lactoylglutathione => (R)-Lactate. (R)-S-Lactoylglutathione + H2O <=> Glutathione + (R)-Lactate (R01736, EC 3.1.2.6). Catalysed by hydroxyacylglutathione hydrolase: BN44_60042.

[Modules complete in this genome]
- Phosphate acetyltransferase-acetate kinase pathway, acetyl-CoA => acetate (M00579)
- Pyruvate oxidation, pyruvate => acetyl-CoA (M00307)
